# Sulfur cycle - Natrinema thermotolerans
KEGG pathway hjt01320
Organism: Natrinema thermotolerans (Prokaryotes > Archaea > Methanobacteriota > Natrinema)
Derived from the reference map by orthology, which does not show that the pathway is active here.
Class: Pathway map

Sulfur is one of the six most common chemical elements CHNOPS that constitute living organisms. This map shows a biogeochemical cycle of sulfur compounds and how different microorganisms are responsible for chemical transformations under different environments including atmospheric, hydrospheric and lithospheric environments. Details of chemical reactions and responsible enzymes are shown in map00920 for Sulfur metabolism. Here chemical transformations are represented by KEGG modules, including sulfur reduction from elemental sulfur to hydrogen sulfide by sulfur-reducing bacteria and archaea, sulfide oxidation from hydrogen sulfide to elemental sulfur by sulfur-oxidizing phototrophs, sulfur oxidataion from thiosulfate to sulfate by sulfur-oxidizing chemotrophs, dissimilatory sulfate reduction by sulfate-reducing bacteria and archaea, and assimilatory sulfate reduction by both prokaryotes and eukaryotes excluding animals.

## Reactions
* Sulfate => Adenylyl sulfate. ATP + Sulfate <=> Diphosphate + Adenylyl sulfate (R00529, EC 2.7.7.4). Catalysed by sulfate adenylyltransferase subunit 2: DVR14_00860.
* 3'-Phosphoadenylyl sulfate => Sulfite. Thioredoxin + 3'-Phosphoadenylyl sulfate <=> Thioredoxin disulfide + Sulfite + Adenosine 3',5'-bisphosphate (R02021, EC 1.8.4.8). Catalysed by phosphoadenosine phosphosulfate reductase: DVR14_18795, DVR14_22930.
* Hydrogen sulfide => L-Cysteine. O-Acetyl-L-serine + Hydrogen sulfide <=> L-Cysteine + Acetate (R00897, EC 2.5.1.47). Catalysed by cysteine synthase: DVR14_02360, cysK (DVR14_06960).
* Links Hydrogen sulfide and Sulfur. Hydrogen sulfide + NAD+ <=> Sulfur + NADH + H+ (R10419, EC 1.8.1.18). Catalysed by CoA-dependent NAD(P)H sulfur oxidoreductase: DVR14_16540, DVR14_20660.
* Links Hydrogen sulfide and Sulfur. Hydrogen sulfide + NADP+ <=> Sulfur + NADPH + H+ (R10438, EC 1.8.1.18). Catalysed by CoA-dependent NAD(P)H sulfur oxidoreductase: DVR14_16540, DVR14_20660.

## Modules complete in this genome
* Cysteine biosynthesis, serine => cysteine (M00021)
* Sulfur reduction, sulfur => sulfide (M00986)
